Mada106 (Talon-Jost/SynCom): 3-hydroxy-4-methyl-anthranilate biosynthesis II
Organism: an organism or community that the file does not name
9 reactions and 2 genes.

1. L-tryptophan:oxygen 2,3-oxidoreductase (decyclizing), EC 1.13.11.11, 1.13.11.52
   O2 + L-Tryptophan → N-Formylkynurenine  (cytosol)
   Genes: gnl_DSMZ_unitig_0_quiver_consensus_1217103_1216294

2. Formylkynurenine hydrolase, EC 3.7.1.3
   H2O + N-Formylkynurenine → H+ + L-Alanine + Formylanthranilate  (cytosol)
   Genes: gnl_DSMZ_unitig_0_quiver_consensus_1216264_1215068

3. L-Kynurenine hydrolase, EC 3.7.1.3
   H2O + L-Kynurenine → H+ + L-Alanine + Anthranilate  (cytosol)
   Genes: gnl_DSMZ_unitig_0_quiver_consensus_1216264_1215068

4. 3-Hydroxy-L-kynurenine hydrolase, EC 3.7.1.3
   H2O + 3-Hydroxy-L-kynurenine → H+ + L-Alanine + 3-Hydroxyanthranilate  (cytosol)
   Genes: gnl_DSMZ_unitig_0_quiver_consensus_1216264_1215068

5. 5-hydroxy-L-tryptophan:oxygen 2,3-dioxygenase (indole-decyclizing), EC 1.13.11.11, 1.13.11.52
   O2 + 5-Hydroxy-L-tryptophan → 5-Hydroxy-N-formylkynurenine  (cytosol)
   Genes: gnl_DSMZ_unitig_0_quiver_consensus_1217103_1216294

6. 5-hydroxytryptamine:oxygen 2,3-dioxygenase (indole-decyclizing), EC 1.13.11.11, 1.13.11.52
   O2 + Serotonin → Formyl-5-hydroxykynurenamine  (cytosol)
   Genes: gnl_DSMZ_unitig_0_quiver_consensus_1217103_1216294

7. melatonin:oxygen 2,3-dioxygenase (indole-decyclizing), EC 1.13.11.11, 1.13.11.52
   O2 + Melatonin → Formyl-N-acetyl-5-methoxykynurenamine  (cytosol)
   Genes: gnl_DSMZ_unitig_0_quiver_consensus_1217103_1216294

8. D-tryptophan:oxygen 2,3-oxidoreductase (decyclizing), EC 1.13.11.11, 1.13.11.52
   O2 + D-Tryptophan → N-Formyl-D-kynurenine  (cytosol)
   Genes: gnl_DSMZ_unitig_0_quiver_consensus_1217103_1216294

9. Kynureninase, EC 3.7.1.3
   H2O + 3-Hydroxykynurenine → H+ + L-Alanine + 3-Hydroxyanthranilate  (cytosol)
   Genes: gnl_DSMZ_unitig_0_quiver_consensus_1216264_1215068